Galactose metabolism in an organism or community that the file does not name
Subsystem of SRR9205804.asm1 (Gibbons-Lab/2021_microbiome_course_data), a genome-scale metabolic model of an organism or community that the file does not name. It holds 4 reactions and 3 genes.
The model file names no subsystems; reactions are grouped by the subsystem or pathway that their identifiers have in BiGG, VMH, KEGG or MetaCyc, so a group may be only a fragment of its pathway.

1. CT6PT
   CTP + D-Tagatose 6-phosphate => CDP + H+ + D-Tagatose 1,6-biphosphate  (cytosol)
   Genes: k141_7_106

2. Aldose 1-epimerase (galactose), EC 5.1.3.3
   Beta D-Galactose => D-Galactose  (cytosol)
   Genes: k141_42_22

3. Raffinose galactohydrolase, EC 3.2.1.22
   H2O + Raffinose => D-Galactose + Sucrose  (cytosol)
   Genes: k141_44_54

4. UT6PT
   D-Tagatose 6-phosphate + UTP => H+ + D-Tagatose 1,6-biphosphate + UDP  (cytosol)
   Genes: k141_7_106

Genes: k141_7_106, k141_42_22, k141_44_54